AGORA2 Salmonella enterica subsp enterica serovar Schwarzengrund str CVM19633: Citric acid cycle
Organism: Salmonella enterica subsp enterica serovar Schwarzengrund str CVM19633
23 reactions and 36 genes.

- Citrate <-> cis-Aconitate + Water in the cytosol. aconitase (half-reaction A, Citrate hydro-lyase) (EC 4.2.1.3), encoded by SESB_RS01680 or (SESB_RS13925 and SESB_RS13925).
- cis-Aconitate + Water <-> Isocitrate in the cytosol. aconitase (half-reaction B, Isocitrate hydro-lyase) (EC 4.2.1.3), encoded by SESB_RS01680 or (SESB_RS13925 and SESB_RS13925).
- Isocitrate + Nicotinamide adenine dinucleotide -> 2-Oxoglutarate + Carbon dioxide + Nicotinamide adenine dinucleotide - reduced in the cytosol. isocitrate dehydrogenase NAD irreversible, no gene assigned.
- 2-Oxoglutarate + proton + Thiamine diphosphate -> 3-Carboxy-1-hydroxypropyl-ThPP + Carbon dioxide in the cytosol. 2-oxoglutarate dehydrogenase (EC 1.2.4.2), encoded by 439843.8.980_11.peg or 439843.8.981_12.peg.
- 3-Carboxy-1-hydroxypropyl-ThPP + lipoamide <-> S-Succinyldihydrolipoamide + Thiamine diphosphate in the cytosol. 3-Carboxy-1-hydroxypropyl-ThPP:lipoamide (EC 1.2.4.2), encoded by 439843.8.980_11.peg or 439843.8.981_12.peg.
- Isocitrate + Nicotinamide adenine dinucleotide phosphate -> 2-Oxoglutarate + Carbon dioxide + Nicotinamide adenine dinucleotide phosphate - reduced in the cytosol. Isocitrate Dehydrogenase (NADP) (EC 1.1.1.42), encoded by 439843.8.1396_7.peg.
- Isocitrate -> glyoxylate + Succinate in the cytosol. Isocitrate lyase (EC 4.1.3.1), encoded by 439843.8.4354_41.peg.
- Flavin adenine dinucleotide oxidized + Succinate -> Flavin adenine dinucleotide reduced + Fumarate in the cytosol. succinate dehydrogenase, no gene assigned.
- Fumarate + Menaquinol 8 -> Menaquinone 8 + Succinate in the cytosol. fumarate reductase (EC 1.3.99.1), encoded by 439843.8.4567_26.peg or 439843.8.4568_24.peg.
- Menaquinone 8 + Succinate -> Fumarate + Menaquinol 8 in the cytosol. succinate dehydrogenase (irreversible) (menaquinone8), encoded by 439843.8.976_29.peg or 439843.8.977_33.peg.
- 2-Demethylmenaquinol 8 + Fumarate -> 2-Demethylmenaquinone 8 + Succinate in the cytosol. fumarate reductase (EC 1.3.99.1), encoded by 439843.8.4567_26.peg or 439843.8.4568_24.peg.
- Ubiquinone-8 + Succinate -> Fumarate + Ubiquinol-8 in the cytosol. succinate dehydrogenase (irreversible) (EC 1.3.5.2), encoded by 439843.8.976_29.peg or 439843.8.977_33.peg.
- Fumarate + Ubiquinol-8 -> Ubiquinone-8 + Succinate in the cytosol. fumarate reductase (EC 1.3.99.1), no gene assigned.
- ATP + Coenzyme A + Succinate <-> ADP + hydrogenphosphate + Succinyl-CoA in the cytosol. succinyl-CoA synthetase (ADP-forming) (EC 6.2.1.5), encoded by 439843.8.982_21.peg or 439843.8.983_20.peg.
- dihydrolipoamide + Succinyl-CoA -> S-Succinyldihydrolipoamide + Coenzyme A in the cytosol. succinyl-CoA:enzyme N6-(dihydrolipoyl)lysine S-succinyltransferase, irreversible, encoded by 439843.8.980_11.peg or 439843.8.981_12.peg.
- Fumarate + Water <-> L-malate in the cytosol. Fumarase (EC 4.2.1.2), encoded by 439843.8.1645_34.peg or 439843.8.1646_36.peg or 439843.8.4512_35.peg or 439843.8.4551_36.peg.
- L-malate + Nicotinamide adenine dinucleotide <-> proton + Nicotinamide adenine dinucleotide - reduced + Oxaloacetate in the cytosol. Malate Dehydrogenase (EC 1.1.1.299, 1.1.1.37), encoded by 439843.8.3556_38.peg.
- ITP(3-) + Oxaloacetate -> Carbon dioxide + IDP(3-) + Phosphoenolpyruvate in the cytosol. ITP oxaloacetate carboxy lyase adding ITP phosphoenolpyruvate forming, irreversible, encoded by SESB_RS03475 or WP_016510971.1.
- Citrate + Coenzyme A + proton <-> Acetyl-CoA + Water + Oxaloacetate in the cytosol. Oxaloacetate synthase, reversible (EC 2.3.3.1, 2.3.3.3, 4.1.3.7), encoded by 439843.8.974.peg.
- ATP + Oxaloacetate -> ADP + Carbon dioxide + Phosphoenolpyruvate in the cytosol. phosphoenolpyruvate carboxykinase (EC 4.1.1.49), encoded by SESB_RS02405.
- L-malate + Nicotinamide adenine dinucleotide -> Carbon dioxide + Nicotinamide adenine dinucleotide - reduced + Pyruvate in the cytosol. malic enzyme (NAD) (EC 1.1.1.38), encoded by SESB_RS04855 or WP_000450511.1.
- Citrate -> Acetate + Oxaloacetate in the cytosol. Citrate Lyase (EC 4.1.3.6), encoded by (SESB_RS08935 or SESB_RS01190) or (SESB_RS08930 or SESB_RS01195) or (SESB_RS01185 or SESB_RS08940).
- Flavin adenine dinucleotide reduced + Ubiquinone-8 <-> Flavin adenine dinucleotide oxidized + Ubiquinol-8 in the cytosol. succinate dehyrdogenase (EC 1.3.99.1), encoded by ((SESB_RS18895 or SESB_RS10945 or WP_000775561.1) and (SESB_RS10940 or SESB_RS18900)) or SESB_RS18885 or SESB_RS18890.